SRR9275310.asm1 (Gibbons-Lab/2021_microbiome_course_data): Glycine, serine and threonine metabolism
Organism: an organism or community that the file does not name
7 reactions and 9 genes.
The model file names no subsystems; reactions are grouped by the subsystem or pathway that their identifiers have in BiGG, VMH, KEGG or MetaCyc, so a group may be only a fragment of its pathway.

1. CHOLD3
   Choline + NADP+ -> Betaine aldehyde + H+ + NADPH  (cytosol)
   Genes: k141_753_46

2. Betaine-aldehyde dehydrogenase (BETALDHx), EC 1.2.1.8
   Betaine aldehyde + H2O + NAD+ -> Glycine betaine + 2 H+ + NADH  (cytosol)

3. Glycine-cleavage complex (GCCa), EC 1.4.4.2
   Glycine + H+ + Lipoylprotein S2X -> S Aminomethyldihydrolipoylprotein CH6NS2X + CO2  (cytosol)
   Genes: k141_592_61 or (k141_1204_57 and k141_592_61) or (k141_160_220 and k141_592_61 and k141_868_22)

4. 2-Oxobutanoate dehydrogenase, cytosolic (OBDHc)
   2-Oxobutanoate + CoA + NAD+ -> CO2 + NADH + Propanoyl-CoA  (cytosol)
   Genes: (k141_1103_3 and k141_1949_12) or (k141_160_220 and k141_1949_12)

5. SERDA
   L-Serine -> 2-aminoprop-2-enoate + H2O + H+  (cytosol)
   Genes: k141_264_50

6. APDH
   2-aminoprop-2-enoate + H2O + H+ -> Ammonium + Pyruvate  (cytosol)

7. Serine racemase (SERR), EC 5.1.1.10, 5.1.1.18
   L-Serine <-> D-Serine  (cytosol)
   Genes: k141_161_49

Genes: k141_753_46, k141_592_61, k141_1204_57, k141_160_220, k141_868_22, k141_1103_3, k141_1949_12, k141_264_50, k141_161_49